Arnold2014_WT_Cntl_Loopless_tpt2 (HAHerrmann/FluxSamplingCol0Fum2): lysine synthesis
Organism: Arabidopsis thaliana
7 reactions and 11 genes.

- H+, proton + Nicotinamide adenine dinucleotide phosphate - reduced + Aspartyl-4-phosphate -> Orthophosphate + Aspartate 4-semialdehyde + Nicotinamide adenine dinucleotide phosphate in the chloroplast. Asp-SeA dehydrogenase (EC 1.2.1.11), encoded by 2*(AT1G14810). Closed in the default model.
- Pyruvate + Aspartate 4-semialdehyde -> 2,3-Dihydrodipicolinate + 2 H2O, water + H+, proton in the chloroplast. DHD synthase (EC 4.2.1.52), encoded by DHDPS2 [AT2G45440] or DHDPS1 [AT3G60880]. Closed in the default model.
- 2,3-Dihydrodipicolinate + H+, proton + Nicotinamide adenine dinucleotide - reduced -> 2,3,4,5-Tetrahydrodipicolinate + Nicotinamide adenine dinucleotide in the chloroplast. DHD reductase (EC 1.3.1.26, 1.17.1.8), encoded by CRR1 [AT5G52100] or AT3G59890 or AT2G44040. Closed in the default model.
- 2,3,4,5-Tetrahydrodipicolinate + Glutamate + H+, proton + H2O, water -> Diaminopimelate + alpha-Ketoglutarate, 2-Oxoglutarate in the chloroplast. DAP aminotransferase (EC 2.6.1.83), encoded by 2*(AGD2 [AT4G33680]). Closed in the default model.
- Diaminopimelate -> meso-Diaminopimelate in the chloroplast. DAP epimerase (EC 5.1.1.7), encoded by AT3G53580. Closed in the default model.
- meso-Diaminopimelate + H+, proton -> Lysine + CO2, carbon dioxide in the chloroplast. DAP decarboxylase (EC 4.1.1.20), encoded by AT3G14390 or AT5G11880. Closed in the default model.
- 2,3-Dihydrodipicolinate + H+, proton + Nicotinamide adenine dinucleotide phosphate - reduced -> Nicotinamide adenine dinucleotide phosphate + 2,3,4,5-Tetrahydrodipicolinate in the chloroplast. DHD reductase (EC 1.3.1.26, 1.17.1.8), encoded by CRR1 [AT5G52100] or AT3G59890 or AT2G44040. Closed in the default model.

Genes: 2*, AT1G14810, DHDPS2, DHDPS1, CRR1, AT3G59890, AT2G44040, AGD2, AT3G53580, AT3G14390, AT5G11880